One subsystem of Gut microbiome atlas model msp_1631, a genome-scale metabolic model of Oxalobacter formigenes 2 (metagenomic species pangenome msp_1631): 8 reactions.
The model file names no subsystems; reactions are grouped by the subsystem or pathway that their identifiers have in BiGG, VMH, KEGG or MetaCyc, so a group may be only a fragment of its pathway.

reaction | equation | compartment | EC | gene rule | PMID
Hexosaminidase | H2O + Chitobiose -> 2 N-Acetyl-D-glucosamine | cytosol | 3.2.1.52 | - | -
N-Acetyl-D-glucosamine-6-phosphate amidohydrolase | H2O + N-Acetyl-D-glucosamine 6-phosphate -> Acetate + D-Glucosamine phosphate | cytosol | 3.5.1.25 | - | -
D-Glucosamine 1-phosphate 1,6-phosphomutase | D-Glucosamine1-phosphate <-> D-Glucosamine phosphate | cytosol | 5.4.2.10, 5.4.2.2 | - | -
Acetyl-CoA:D-glucosamine-1-phosphate N-acetyltransferase | Acetyl-CoA + D-Glucosamine1-phosphate -> CoA + H+ + N-Acetyl-D-glucosamine1-phosphate | cytosol | 2.3.1.157, 2.3.1.4 | - | -
UTP:N-acetyl-alpha-D-glucosamine-1-phosphate uridylyltransferase | UTP + N-Acetyl-D-glucosamine1-phosphate <-> PPi + UDP-N-acetylglucosamine | cytosol | 2.7.7.23 | - | -
Phosphoenolpyruvate:UDP-N-acetyl-D-glucosamine | UDP-N-acetylglucosamine + Phosphoenolpyruvate <-> Phosphate + H+ + UDP-N-acetylglucosamine enolpyruvate | cytosol | 2.5.1.7 | - | -
UDP-N-acetylmuramate:NADP+ oxidoreductase | NADH + H+ + UDP-N-acetylglucosamine enolpyruvate -> NAD + UDP-MurNAc | cytosol | 1.1.1.158 | - | -
UDP-N-acetylmuramate:NADP+ oxidoreductase | NADPH + H+ + UDP-N-acetylglucosamine enolpyruvate -> NADP + UDP-MurNAc | cytosol | 1.1.1.158 | - | -

Subsystem: Amino sugar and nucleotide sugar metabolism